formaldehyde assimilation I (serine pathway) in Faecalibacterium taiwanense
Subsystem of faecalibacterium_taiwanense (brovolia/bacmodel), a genome-scale metabolic model of Faecalibacterium taiwanense. It holds 12 reactions and 6 genes.

- NAD + L-Malate <=> H+ + NADH + Oxaloacetate in the cytosol. (S)-malate:NAD+ oxidoreductase (EC 1.1.1.37), no gene assigned.
- NAD + Glycerate <=> H+ + NADH + Hydroxypyruvate in the cytosol. D-Glycerate:NAD+ 2-oxidoreductase (EC 1.1.1.81), encoded by scaffold2_size492260_197 or scaffold3_size318724_289 or scaffold3_size318724_301.
- NADP + Glycerate <=> H+ + NADPH + Hydroxypyruvate in the cytosol. D-Glycerate:NADP+ 2-oxidoreductase (EC 1.1.1.81), encoded by scaffold2_size492260_197 or scaffold3_size318724_301.
- H+ + 1,3-Bisphospho-D-glycerate => DPG in the cytosol. 3-phospho-D-glycerate 1,2-phosphomutase (EC 5.4.2.11), no gene assigned.
- H2O + DPG => Phosphate + 2 H+ + 3-Phosphoglycerate in the cytosol. 2,3-bisphospho-D-glycerate 2-phosphohydrolase (EC 5.4.2.11), no gene assigned.
- 2-Phospho-D-glycerate <=> 3-Phosphoglycerate in the cytosol. 2-Phospho-D-glycerate 2,3-phosphomutase (EC 5.4.2.12), encoded by scaffold1_size448814_361.
- NAD + 3-(3,5-Diiodo-4-hydroxyphenyl)lactate <=> H+ + NADH + 3,5-Diiodo-4-hydroxyphenylpyruvate in the cytosol. 3-(3,5-Diiodo-4-hydroxyphenyl)lactate:NAD+ oxidoreductase (EC 1.1.1.37), no gene assigned.
- 3-Phospho-D-erythronate <=> H2O + Phosphoenol-4-deoxy-3-tetrulosonate in the cytosol. 3-Phospho-D-erythronate hydro-lyase (EC 4.2.1.11), encoded by scaffold5_size311984_173.
- ATP + Glycerate => H+ + ADP + 2-Phospho-D-glycerate in the cytosol. ATP:(R)-glycerate 2-phosphotransferase (EC 2.7.1.165), encoded by scaffold3_size318724_301.
- 2-Phospho-D-glycerate <=> H2O + Phosphoenolpyruvate in the cytosol. 2-phospho-D-glycerate hydro-lyase (phosphoenolpyruvate-forming) (EC 4.2.1.11), encoded by scaffold5_size311984_173.
- H2O + Glycine + 5-10-Methylenetetrahydrofolate <=> L-Serine + Tetrahydrofolate in the cytosol. 5,10-Methylenetetrahydrofolate:glycine hydroxymethyltransferase (EC 2.1.2.1), encoded by scaffold3_size318724_209.
- L-Serine + H4MPT => H2O + Glycine + 5,10-Methylenetetrahydromethanopterin in the cytosol. 5,10-methylenetetrahydromethanopterin:glycine hydroxymethyltransferase (EC 2.1.2.1), encoded by scaffold3_size318724_209.

Genes: scaffold5_size311984_173, scaffold3_size318724_209, scaffold2_size492260_197, scaffold3_size318724_289, scaffold3_size318724_301, scaffold1_size448814_361